One subsystem of 1613.511 (emmamglass/ProbioticsAndWomensHealth), a genome-scale metabolic model of Limosilactobacillus fermentum: 3 reactions and 8 genes.
The model file names no subsystems; reactions are grouped by the subsystem or pathway that their identifiers have in BiGG, VMH, KEGG or MetaCyc, so a group may be only a fragment of its pathway.
The model names genes by KEGG entries, such as lff:LBFF_1744. These are probably homologs, not this organism's own genes.

1. primary_alcohol:NAD+ oxidoreductase, EC 1.1.1.1, 1.1.1.71
   1-Alcohol + NAD <=> RCHO + NADH + H+  (cytosol)
   Genes: lff:LBFF_1744 or brl:BZG35_12830 or lli:uc509_1501 or lfe:LAF_0169 or lfe:LAF_1528 or lfe:LAF_0277

2. Acetyl-Coa C-Acyltransferase, Putative / 3-Ketoacyl-Coa Thiolase, Putative, EC 2.3.1.9
   2 Acetyl-CoA <=> CoA + Acetoacetyl-CoA  (cytosol)
   Genes: lfe:LAF_0989

3. Probable Enoyl-Coa Hydratase/Isomerase, EC 4.2.1.-, 4.2.1.17, 4.2.1.55
   Crotonyl-CoA + H2O <=> (S)-3-Hydroxybutyryl-CoA  (cytosol)
   Genes: dex:HWD60_13890

Subsystem: Fatty Acid Degradation